Carbon fixation in photosynthetic organisms in Methanohalobium evestigatum (strain DSM 3721 / OCM 161 / Z-7303)
Subsystem of Path2Models BMID000000140336, a genome-scale metabolic model of Methanohalobium evestigatum (strain DSM 3721 / OCM 161 / Z-7303). It holds 18 reactions and 27 genes.
The model assigns no subsystems; reactions are grouped by the KEGG pathway of their KEGG reaction, so a group may be only a fragment of its pathway. Arrows are two-way because the pipeline did not curate directions.

1. D-fructose-1,6-bisphosphate D-glyceraldehyde-3-phosphate-lyase (glycerone-phosphate-forming) (MNXR2184_i), EC 4.1.2.13
   D-fructofuranose 1,6-bisphosphate(4-) <=> D-glyceraldehyde 3-phosphate + glycerone phosphate  (intracellular)
   Genes: METEV_RS00605 [Metev_0116] or fbp [Metev_0285] or METEV_RS08445 [Metev_1692] or METEV_RS08560 [Metev_1714] or MetaCyc_GHG3_1730_MONOMER or MetaCyc_GHG3_1753_MONOMER
   KEGG R01068, R01070

2. D-glyceraldehyde-3-phosphate aldose-ketose-isomerase (MNXR5115_i), EC 5.3.1.1
   glycerone phosphate <=> D-glyceraldehyde 3-phosphate  (intracellular)
   Genes: tpiA [Metev_1697] or MetaCyc_GHG3_1735_MONOMER
   KEGG R01015

3. D-glyceraldehyde-3-phosphate:NAD+ oxidoreductase (phosphorylating) (MNXR2549_i), EC 1.2.1.12, 1.2.1.13, 1.2.1.59
   H(+) + NADH(2-) + 3-phosphonato-D-glyceroyl phosphate(4-) <=> D-glyceraldehyde 3-phosphate + NAD(+) + phosphate  (intracellular)
   Genes: METEV_RS02180 [Metev_0436]
   KEGG R01061

4. D-glyceraldehyde-3-phosphate:NADP+ oxidoreductase (phosphorylating) (MNXR2550_i), EC 1.2.1.13, 1.2.1.59
   H(+) + 3-phosphonato-D-glyceroyl phosphate(4-) + NADPH <=> NADP(+) + D-glyceraldehyde 3-phosphate + phosphate  (intracellular)
   Genes: METEV_RS02180 [Metev_0436] or MetaCyc_GHG3_449_MONOMER
   KEGG R01063

5. (S)-malate:NADP+ oxidoreductase (MNXR3468_i), EC 1.1.1.299, 1.1.1.82
   H(+) + oxaloacetate + NADPH <=> NADP(+) + (S)-malate  (intracellular)
   Genes: mdh [Metev_1117] or MetaCyc_GHG3_1143_MONOMER
   KEGG R00343

6. (S)-malate:NAD+ oxidoreductase (MNXR3464_i), EC 1.1.1.299, 1.1.1.37, 1.1.1.38
   H(+) + NADH(2-) + oxaloacetate <=> NAD(+) + (S)-malate  (intracellular)
   Genes: mdh [Metev_1117]
   KEGG R00342

7. (S)-malate:NAD+ oxidoreductase (decarboxylating) (MNXR3470_i), EC 1.1.1.38, 1.1.1.39, 1.1.1.40, 4.1.1.3
   NAD(+) + (S)-malate <=> NADH(2-) + CO(2) + pyruvate  (intracellular)
   Genes: MetaCyc_GHG3_1143_MONOMER
   KEGG R00214

8. phosphate:oxaloacetate carboxy-lyase (adding phosphate;phosphoenolpyruvate-forming) (MNXR4381_i), EC 4.1.1.31
   H(+) + oxaloacetate + phosphate <=> CO(2) + H2O + phosphoenolpyruvate  (intracellular)
   Genes: ppcA [Metev_1262]
   KEGG R00345

9. 3-phospho-D-glycerate carboxy-lyase (dimerizing; D-ribulose-1,5-bisphosphate-forming) (MNXR4589_i), EC 4.1.1.39
   2 H(+) + 2 3-phospho-D-glycerate <=> D-ribulose 1,5-bisphosphate(4-) + CO(2) + H2O  (intracellular)
   Genes: rbcL [Metev_0915] or MetaCyc_GHG3_938_MONOMER
   KEGG R00024

10. ATP:oxaloacetate carboxy-lyase (transphosphorylating;phosphoenolpyruvate-forming) (MNXR4383_i), EC 4.1.1.49
   CO(2) + ADP + phosphoenolpyruvate <=> ATP + oxaloacetate  (intracellular)
   Genes: ppcA [Metev_1262]
   KEGG R00341

11. L-Aspartate:2-oxoglutarate aminotransferase (MNXR32641_i), EC 2.6.1.1
   oxaloacetate + L-glutamate <=> 2-oxoglutarate + L-aspartate(1-)  (intracellular)
   Genes: METEV_RS05250 [Metev_1062] or METEV_RS08890 [Metev_1775]
   KEGG R00355

12. L-Alanine:2-oxoglutarate aminotransferase (MNXR32635_i), EC 2.6.1.2
   pyruvate + L-glutamate <=> 2-oxoglutarate + L-alanine zwitterion  (intracellular)
   Genes: METEV_RS05250 [Metev_1062] or METEV_RS08890 [Metev_1775]
   KEGG R00258

13. (S)-Malate:NADP+ oxidoreductase(oxaloacetate-decarboxylating) (MNXR3471_i), EC 1.1.1.38, 1.1.1.39, 1.1.1.40, 4.1.1.3
   CO(2) + pyruvate + NADPH <=> NADP(+) + (S)-malate  (intracellular)
   Genes: MetaCyc_GHG3_1143_MONOMER
   KEGG R00216

14. ATP:pyruvate,phosphate phosphotransferase (MNXR4389_i), EC 2.7.9.1
   pyruvate + ATP + phosphate <=> H(+) + diphosphate(3-) + AMP + phosphoenolpyruvate  (intracellular)
   Genes: ppdK [Metev_0326] or MetaCyc_GHG3_335_MONOMER
   KEGG R00206

15. Sedoheptulose 1,7-bisphosphate D-glyceraldehyde-3-phosphate-lyase (MNXR2186_i), EC 4.1.2.-, 4.1.2.13
   D-erythrose 4-phosphate(2-) + glycerone phosphate <=> sedoheptulose 1,7-bisphosphate(4-)  (intracellular)
   Genes: METEV_RS00605 [Metev_0116] or fbp [Metev_0285] or METEV_RS08445 [Metev_1692] or METEV_RS08560 [Metev_1714]
   KEGG R01829

16. D-Fructose-1,6-bisphosphate 1-phosphohydrolase (MNXR39683_i), EC 3.1.3.11
   H2O + D-fructofuranose 1,6-bisphosphate(4-) <=> beta-D-fructofuranose 6-phosphate(2-) + phosphate  (intracellular)
   Genes: fbp [Metev_0285] or glpX [Metev_1930] or pfkC [Metev_0816] or METEV_RS04040 [Metev_0817] or MetaCyc_GHG3_1983_MONOMER
   KEGG R00762, R04780

17. ATP:3-phospho-D-glycerate 1-phosphotransferase (MNXR4189_i), EC 2.7.2.3
   3-phosphonato-D-glyceroyl phosphate(4-) + ADP <=> 3-phospho-D-glycerate + ATP  (intracellular)
   Genes: METEV_RS09620 [Metev_1919] or MetaCyc_GHG3_1972_MONOMER
   KEGG R01512

18. D-ribose-5-phosphate aldose-ketose-isomerase (MNXR55894_i), EC 5.3.1.20, 5.3.1.6
   D-ribulose 5-phosphate(2-) <=> D-ribose 5-phosphate  (intracellular)
   Genes: rpiA [Metev_1585] or MetaCyc_GHG3_1620_MONOMER
   KEGG R01056

Genes: METEV_RS00605, fbp, METEV_RS08445, METEV_RS08560, MetaCyc_GHG3_1730_MONOMER, MetaCyc_GHG3_1753_MONOMER, tpiA, MetaCyc_GHG3_1735_MONOMER, glpX, pfkC, METEV_RS04040, MetaCyc_GHG3_1983_MONOMER, METEV_RS09620, MetaCyc_GHG3_1972_MONOMER, METEV_RS02180, MetaCyc_GHG3_449_MONOMER, mdh, rpiA, MetaCyc_GHG3_1620_MONOMER, METEV_RS05250, METEV_RS08890, ppcA, ppdK, MetaCyc_GHG3_335_MONOMER, rbcL, MetaCyc_GHG3_938_MONOMER, MetaCyc_GHG3_1143_MONOMER